One subsystem of filtered-Reactions.tbl (DriesClose/Validation-PaRMMoSaHN), a genome-scale metabolic model of an organism or community that the file does not name: 4 reactions and 2 genes.

1. D-glucose-6-phosphate aldose-ketose-isomerase, EC 5.3.1.9
   D-glucose-6-phosphate <-> D-fructose-6-phosphate  (cytosol)
   Genes: OCPOBL_16605 or OCPOBL_20340
   KEGG R00771; MetaNetX MNXR106678

2. beta-D-Glucose 6-phosphate ketol-isomerase, EC 5.3.1.9
   beta-D-Glucose 6-phosphate <-> D-fructose-6-phosphate  (cytosol)
   Genes: OCPOBL_16605 or OCPOBL_20340

3. alpha-D-Glucose 6-phosphate ketol-isomerase, EC 5.3.1.9
   D-glucose-6-phosphate <-> beta-D-Glucose 6-phosphate  (cytosol)
   Genes: OCPOBL_16605 or OCPOBL_20340

4. alpha-D-Glucose 6-phosphate ketol-isomerase, EC 5.3.1.9
   6-O-phosphonato-alpha-D-glucopyranose <-> 6-O-phosphonato-beta-D-fructofuranose  (cytosol)
   Genes: OCPOBL_16605 or OCPOBL_20340

Genes: OCPOBL_16605, OCPOBL_20340

Subsystem: 1,5-anhydrofructose degradation